28035.8 (emmamglass/ProbioticsAndWomensHealth): Histidine metabolism
Organism: Staphylococcus lugdunensis
3 reactions and 5 genes.
The model file names no subsystems; reactions are grouped by the subsystem or pathway that their identifiers have in BiGG, VMH, KEGG or MetaCyc, so a group may be only a fragment of its pathway.
Gene identifiers with a prefix, such as pff:PFLUOLIPICF724150, appear to be sequence matches in KEGG and can belong to other species.

- L-Histidine + 3 S-Adenosyl-L-methionine ⇌ Hercynine + 3 S-Adenosyl-homocysteine + 3 H+ in the cytosol. S-adenosyl-L-methionine:L-histidine Nalpha-methyltransferase (EC 2.1.1.44), encoded by pff:PFLUOLIPICF724150.
- Imidazole acetaldehyde + H2O + NAD ⇌ 4-Imidazoleacetate + NADH + 2 H+ in the cytosol. Imidazole acetaldehyde:NAD+ oxidoreductase (EC 1.2.1.3), encoded by slg:SLGD_00479 or slg:SLGD_00902 or slg:SLGD_01007.
- imidazole acetol-phosphate + L-Glutamate ⇌ L-histidinol-phosphate + 2-Oxoglutarate in the cytosol. 5-Amino-2-oxopentanoate:2-oxoglutarate aminotransferase (EC 2.6.1.9), encoded by slg:SLGD_02109.